# Degradation of aromatic compounds - Halobaculum roseum
KEGG pathway hre01220
Organism: Halobaculum roseum (Prokaryotes > Archaea > Methanobacteriota > Halobaculum)
Derived from the reference map by orthology, which does not show that the pathway is active here.
Class: Pathway map

Reactions
- Catechol => 2-Hydroxymuconate semialdehyde. Catechol + Oxygen <=> 2-Hydroxymuconate semialdehyde (R00816, EC 1.13.11.2). Catalysed by catechol 2,3-dioxygenase: K6T36_00105, K6T36_15510.
- 4-Methylcatechol => 2-Hydroxy-5-methyl-cis,cis-muconic semialdehyde. 4-Methylcatechol + Oxygen <=> 2-Hydroxy-5-methyl-cis,cis-muconic semialdehyde (R05295, EC 1.13.11.2). Catalysed by catechol 2,3-dioxygenase: K6T36_00105, K6T36_15510.
- 2,3-Dihydroxytoluene => 2-Hydroxy-6-keto-2,4-heptadienoate. 2,3-Dihydroxytoluene + Oxygen <=> 2-Hydroxy-6-keto-2,4-heptadienoate (R04089, EC 1.13.11.2). Catalysed by catechol 2,3-dioxygenase: K6T36_00105, K6T36_15510.
- 3-Vinylcatechol => 2-Hydroxy-6-oxoocta-2,4,7-trienoate. 3-Vinylcatechol + Oxygen <=> 2-Hydroxy-6-oxoocta-2,4,7-trienoate (R05404, EC 1.13.11.2). Catalysed by catechol 2,3-dioxygenase: K6T36_00105, K6T36_15510.
- 1-Hydroxymethylnaphthalene => 1-Naphthaldehyde. 1-Hydroxymethylnaphthalene + NAD+ <=> 1-Naphthaldehyde + NADH + H+ (R06917, EC 1.1.1.1). Catalysed by alcohol dehydrogenase: K6T36_00010, K6T36_11615; S-(hydroxymethyl)glutathione dehydrogenase / alcohol dehydrogenase: K6T36_11435.
- (2-Naphthyl)methanol => 2-Naphthaldehyde. (2-Naphthyl)methanol + NAD+ <=> 2-Naphthaldehyde + NADH + H+ (R06927, EC 1.1.1.1). Catalysed by alcohol dehydrogenase: K6T36_00010, K6T36_11615; S-(hydroxymethyl)glutathione dehydrogenase / alcohol dehydrogenase: K6T36_11435.
